AGORA2 Escherichia coli KTE48: Xenobiotics metabolism
Organism: Escherichia coli KTE48
35 reactions and 39 genes.

reaction | equation | compartment | EC | gene rule | PMID
2-Aryl-2-methylmalonate carboxy-lyase | 2-Aryl-2-methylmalonate + proton <=> 2-Arylpropionate + Carbon dioxide | cytosol | - | WP_001283499.1 or A1S5_RS07075 | -
alcophosphamide:NAD+ oxidoreductase | Aldophosphamide + proton + Nicotinamide adenine dinucleotide - reduced <=> Alcophosphamide + Nicotinamide adenine dinucleotide | cytosol | - | WP_001386983.1 or A1S5_RS19750 or A1S5_RS01060 or WP_000737339.1 or A1S5_RS17515 or A1S5_RS11510 or A1S5_RS12790 | -
2-carboxybenzaldehyde dehydrogenase | Water + Nicotinamide adenine dinucleotide + o-Formylbenzoic acid <=> 2 proton + Nicotinamide adenine dinucleotide - reduced + Phthalate | cytosol | - | WP_000799956.1 or WP_001585906.1 or A1S5_RS01845 | -
Cyclohexylamine:oxygen oxidoreductase (deaminating) | Cyclohexylamine + Water + O2 => Cyclohexanone + Hydrogen peroxide + Ammonium | cytosol | - | WP_001094504.1 or A1S5_RS06115 | -
(1-Hydroxycyclohexan-1-yl)acetyl-CoA cyclohexanone-lyase | (1-Hydroxycyclohexan-1-yl)acetyl-CoA <=> Acetyl-CoA + Cyclohexanone + proton | cytosol | - | WP_001013499.1 or A1S5_RS17385 | -
cis-3-Chloro-2-propene-1-ol:NAD+ oxidoreductase | cis-3-Chloro-2-propene-1-ol + Nicotinamide adenine dinucleotide <=> cis-3-Chloroallyl aldehyde + proton + Nicotinamide adenine dinucleotide - reduced | cytosol | - | WP_001386983.1 or A1S5_RS19750 or A1S5_RS01060 or WP_000737339.1 or A1S5_RS17515 or A1S5_RS11510 or A1S5_RS12790 | -
Cephalosporin-C acetylhdrolase | Cephalosporin C + Water <=> Acetate + Deacetylcephalosporin C + proton | cytosol | - | WP_001296987.1 | -
Malonyl-CoA:3,4-dichloroaniline N-malonyltransferase | 3,4-Dichloroaniline + Malonyl-CoA <=> N-(3,4-Dichlorophenyl)-malonamate + Coenzyme A | cytosol | - | WP_000187905.1 or A1S5_RS11585 | -
Dichloromethane chloride-lyase (chloride-hydrolysing) | Dichloromethane + Water <=> 2 Hydrochloric Acid + formaldehyde | cytosol | - | WP_001585182.1 or A1S5_RS22230 or A1S5_RS03785 | -
formaldehyde:NAD+ oxidoreductase (mycothiol-formylating) | formaldehyde + Mycothiol + Nicotinamide adenine dinucleotide <=> proton + Nicotinamide adenine dinucleotide - reduced + S-Formylmycothiol | cytosol | - | WP_000799956.1 or A1S5_RS01845 or WP_001585906.1 | -
5,6-dihydro-5-fluorouracil amidohydrolase | 5,6-Dihydro-5-fluorouracil + Water <=> alpha-Fluoro-beta-ureidopropionic acid + proton | cytosol | - | A1S5_RS20290 | -
5-deoxy-5-fluorocytidine aminohydrolase | 5-Deoxy-5-fluorocytidine + Water + proton <=> 5-Deoxy-5-fluorouridine + Ammonium | cytosol | - | A1S5_RS16550 | -
N-Formimino-L-aspartate iminohydrolase | Water + N-Formimino-L-aspartate <=> N-Formyl-L-aspartate + Ammonium | cytosol | - | A1S5_RS16615 | -
ATP:5-fluorodeoxyuridine 5-phosphotransferase | 5-Fluorodeoxyuridine + ATP <=> 5-Fluorodeoxyuridine monophosphate + ADP | cytosol | - | WP_001173673.1 | -
ATP:5-fluorouridine 5-phosphotransferase | 5-Fluorouridine + ATP <=> 5-Fluorouridine monophosphate + ADP | cytosol | - | WP_000808376.1 or A1S5_RS05095 | -
5-fluorouridine monophosphate:diphosphate phospho-alpha-D-ribosyl-transferase | 5-Fluorouracil + proton + 5-Phospho-alpha-D-ribose 1-diphosphate <=> 5-Fluorouridine monophosphate + Diphosphate | cytosol | - | A1S5_RS07320 or WP_000334220.1 | -
ATP:guanidinoethyyl-methyl-phosphate phosphotransferase | ATP + Guanidinoethyl methyl phosphate <=> ADP + proton + N-Phosphoguanidinoethyl methyl phosphate | cytosol | - | WP_000529576.1 or A1S5_RS06485 | -
4-Hydroxybenzoylformate carboxy-lyase | 4-Hydroxybenzoylformate + proton <=> 4-Hydroxybenzaldehyde (iJN746) + Carbon dioxide | cytosol | - | A1S5_RS10030 | -
Trichloroethanol:NAD+ Oxidoreductase | Chloral Hydrate + proton + Nicotinamide adenine dinucleotide - reduced => Trichloroethanol + Water + Nicotinamide adenine dinucleotide | cytosol | 1.1.1.1 | A1S5_RS11510 or A1S5_RS17515 or A1S5_RS12790 or WP_000737339.1 or A1S5_RS01060 or A1S5_RS19750 or WP_001386983.1 | -
4-Hydroxymethylsalicylaldehyde: NAD+ Oxidoreductase | 2-Hydroxy-4-hydroxymethyl-benzaldehyde + Water + Nicotinamide adenine dinucleotide <=> 4-Hydroxymethylsalicylate + 2 proton + Nicotinamide adenine dinucleotide - reduced | cytosol | - | A1S5_RS01845 or WP_001585906.1 or WP_000799956.1 | -
1-Hydroxy-2-naphthaldehyde: NAD+ Oxidoreductase | 1-Hydroxy-2-naphthaldehyde + Water + Nicotinamide adenine dinucleotide <=> 1-Hydroxy-2-naphthoate + 2 proton + Nicotinamide adenine dinucleotide - reduced | cytosol | - | A1S5_RS01845 or WP_001585906.1 or WP_000799956.1 | -
2-hydroxy-6-oxocyclohexane-1-carbonyl-CoA hydrolase (decyclizing) | 6-Oxo-2-hydroxycyclohexane-1-carboxyl-CoA + Water <=> 3-Hydroxypimelyl-CoA + proton | cytosol | - | A1S5_RS17370 or A1S5_RS08035 | -
4-hydroxy-5-phenyltetrahydro-1,3-oxazin-2-one:NAD+ oxidoreductase | 4-Hydroxy-5-phenyltetrahydro-1,3-oxazin-2-one + Nicotinamide adenine dinucleotide <=> 5-Phenyl-1,3-oxazinane-2,4-dione + proton + Nicotinamide adenine dinucleotide - reduced | cytosol | - | WP_000737339.1 or A1S5_RS12790 or A1S5_RS11510 or A1S5_RS17515 or A1S5_RS19750 or WP_001386983.1 or A1S5_RS01060 | -
3-Isopropylbut-3-enoyl-CoA thioesterase | 3-Isopropylbut-3-enoyl-CoA + Water <=> 3-Isopropylbut-3-enoic acid + Coenzyme A + 2 proton | cytosol | - | A1S5_RS17370 or A1S5_RS08035 | -
2-Ketocyclohexane-1-carboxyl-CoA Hydrolase | 2-Oxocyclohexane-1-carbonyl-CoA + Water <=> 2 proton + Pimeloyl-CoA | cytosol | - | A1S5_RS17370 or A1S5_RS08035 | -
ATP:5-methyldeoxycytidine-5-phosphate phosphotransferase | ATP + Deoxy-5-methylcytidylate <=> 5-Methyldeoxycytidine diphosphate + ADP | cytosol | - | WP_000224573.1 | -
3-Methylsalicylaldehyde: NAD+ Oxidoreductase | Water + 2-Hydroxy-3-methylbenzaldehyde + Nicotinamide adenine dinucleotide <=> 3-Methylsalicylate + 2 proton + Nicotinamide adenine dinucleotide - reduced | cytosol | - | WP_000799956.1 or A1S5_RS01845 or WP_001585906.1 | -
1-Naphthaldehyde: NAD+ Oxidoreductase | 1-Naphthaldehyde + Water + Nicotinamide adenine dinucleotide <=> alpha-Naphthoic acid + 2 proton + Nicotinamide adenine dinucleotide - reduced | cytosol | - | WP_000799956.1 or A1S5_RS01845 or WP_001585906.1 | -
2-Naphthaldehyde: NAD+ Oxidoreductase | 2-Naphthaldehyde + Water + Nicotinamide adenine dinucleotide <=> beta-Naphthoic acid + 2 proton + Nicotinamide adenine dinucleotide - reduced | cytosol | - | WP_001585906.1 or A1S5_RS01845 or WP_000799956.1 | -
Penicillin hydrolase | Water + Penicillin <=> proton + Penicilloic acid | cytosol | - | A1S5_RS20290 | -
Penicillin G Hydrolase | Water + Penicillin G => Benzylpenicilloic acid + proton | cytosol | - | A1S5_RS20290 | -
2-phenyl-1,3-propanediol monocarbamate:NAD+ oxidoreductase | 2-Phenyl-1,3-propanediol monocarbamate + Nicotinamide adenine dinucleotide <=> 3-Carbamoyl-2-phenylpropionaldehyde + proton + Nicotinamide adenine dinucleotide - reduced | cytosol | - | A1S5_RS11510 or A1S5_RS17515 or A1S5_RS12790 or WP_000737339.1 or A1S5_RS01060 or WP_001386983.1 or A1S5_RS19750 | -
trans-3-Chloro-2-propene-1-ol:NAD+ oxidoreductase | Nicotinamide adenine dinucleotide + trans-3-Chloro-2-propene-1-ol <=> proton + Nicotinamide adenine dinucleotide - reduced + trans-3-Chloroallyl aldehyde | cytosol | - | A1S5_RS01060 or A1S5_RS19750 or WP_001386983.1 or A1S5_RS11510 or A1S5_RS17515 or A1S5_RS12790 or WP_000737339.1 | -
6-thioinosine 5-monophosphate:NAD+ oxidoreductase | 6-Thioinosine 5-monophosphate + Water + Nicotinamide adenine dinucleotide <=> 6-Thioxanthine 5-monophosphate + proton + Nicotinamide adenine dinucleotide - reduced | cytosol | - | WP_001299507.1 | -
ATP:viomycin O-phosphotransferase | ATP + Viomycin <=> ADP + proton + O-Phosphoviomycin | cytosol | - | A1S5_RS20820 or WP_000002907.1 | -

Genes: WP_001283499.1, A1S5_RS07075, WP_001386983.1, A1S5_RS19750, A1S5_RS01060, WP_000737339.1, A1S5_RS17515, A1S5_RS11510, A1S5_RS12790, WP_000799956.1, WP_001585906.1, A1S5_RS01845, WP_001094504.1, A1S5_RS06115, WP_001296987.1, WP_000187905.1, A1S5_RS11585, WP_001585182.1, A1S5_RS22230, A1S5_RS03785, A1S5_RS20290, A1S5_RS16550, A1S5_RS16615, WP_001173673.1, WP_000808376.1, A1S5_RS05095, A1S5_RS07320, WP_000334220.1, WP_000529576.1, A1S5_RS06485, A1S5_RS10030, WP_001013499.1, A1S5_RS17385, A1S5_RS17370, A1S5_RS08035, WP_000224573.1, WP_001299507.1, A1S5_RS20820, WP_000002907.1